One subsystem of Path2Models BMID000000140599, a genome-scale metabolic model of Deinococcus geothermalis (strain DSM 11300): 8 reactions and 12 genes.
The model assigns no subsystems; reactions are grouped by the KEGG pathway of their KEGG reaction, so a group may be only a fragment of its pathway. Arrows are two-way because the pipeline did not curate directions.

- H(+) + beta-D-glucose 6-phosphate(2-) + ADP <-> ATP + D-glucopyranose in the intracellular. ATP:D-glucose 6-phosphotransferase (EC 2.7.1.1, 2.7.1.2), encoded by Dgeo_0242.
- H(+) + dTDP-4-dehydro-6-deoxy-L-mannose(2-) + NADPH <-> NADP(+) + dTDP-6-deoxy-beta-L-mannose in the intracellular. dTDP-6-deoxy-L-talose:NADP+ 4-oxidoreductase (EC 1.1.1.133, 1.1.1.134), encoded by Dgeo_2008 or MetaCyc_GHMU_2053_MONOMER.
- beta-D-glucose 6-phosphate(2-) <-> alpha-D-glucose 1-phosphate(2-) in the intracellular. alpha-D-Glucose 1-phosphate 1,6-phosphomutase (EC 5.4.2.2, 5.4.2.5), encoded by Dgeo_1875.
- H(+) + diphosphate(3-) + dTDP-alpha-D-glucose <-> H(+) + dTTP(3-) + alpha-D-glucose 1-phosphate(2-) in the intracellular. dTTP:alpha-D-glucose-1-phosphate thymidylyltransferase (EC 2.7.7.24, 2.7.7.33), encoded by Dgeo_0340 or Dgeo_2643 or MetaCyc_GHMU_2771_MONOMER or MetaCyc_GHMU_348_MONOMER.
- beta-D-glucose 6-phosphate(2-) <-> 1D-myo-inositol 3-phosphate(2-) in the intracellular. 1D-myo-inositol-3-phosphate lyase (isomerizing) (EC 5.5.1.4), no gene assigned.
- H2O + 1D-myo-inositol 3-phosphate(2-) <-> myo-inositol + phosphate in the intracellular. 1D-myo-Inositol 3-phosphate phosphohydrolase (EC 3.1.3.25), encoded by Dgeo_0795 or MetaCyc_GHMU_818_MONOMER.
- dTDP-4-dehydro-6-deoxy-L-mannose(2-) <-> dTDP-4-dehydro-6-deoxy-alpha-D-glucose in the intracellular. dTDP-4-dehydro-6-deoxy-D-glucose 3,5-epimerase (EC 5.1.3.13), no gene assigned.
- H2O + dTDP-4-dehydro-6-deoxy-alpha-D-glucose <-> dTDP-alpha-D-glucose in the intracellular. dTDPglucose 4,6-hydro-lyase (EC 4.2.1.46), encoded by Dgeo_2650 or MetaCyc_GHMU_2297_MONOMER.

Subsystem: Streptomycin biosynthesis